Reactions with no subsystem in Limosilactobacillus fermentum (part 2 of 2)
Subsystem of Lactobacillus fermentum strain NCC2970 (Tjmoutinho/Lactobacillus), a genome-scale metabolic model of Limosilactobacillus fermentum. It holds 280 reactions and 207 genes.

145. D-mannose-6-phosphate aldose-ketose-isomerase (rxn00559_c), EC 5.3.1.8
   D-mannose-6-phosphate ⇌ D-fructose-6-phosphate  (cytosol)
   Genes: 1613__SBML_DOTpSBML_DOT__peg_._1336

146. D-glucose-6-phosphate aldose-ketose-isomerase (rxn00558_c), EC 5.3.1.9
   D-glucose-6-phosphate ⇌ D-fructose-6-phosphate  (cytosol)
   Genes: 1613__SBML_DOTpSBML_DOT__peg_._1359 or 1613__SBML_DOTpSBML_DOT__peg_._757

147. Maltodextrin glucosidase (maltoheptaose) (rxn08936_c)
   H2O + Maltoheptaose ⇌ D-Glucose + Maltohexaose  (cytosol)
   Genes: 1613__SBML_DOTpSBML_DOT__peg_._1662

148. ATP:nucleoside-phosphate phosphotransferase (rxn05814_c), EC 2.7.4.4
   ATP + Nucleoside phosphate ⇌ ADP + NDP  (cytosol)
   Genes: 1613__SBML_DOTpSBML_DOT__peg_._274

149. myristoyl-lipoteichoic acid synthesis (n=24), unlinked, D-alanine substituted (rxn10317_c)
   24 ATP + 24 D-Alanine + Myristoyllipoteichoic acid (n=24), linked, unsubstituted → 24 PPi + 24 AMP + 50 H+ + Myristoyllipoteichoic acid (n=24), linked, D-alanine substituted  (cytosol)
   Genes: 1613__SBML_DOTpSBML_DOT__peg_._996 or 1613__SBML_DOTpSBML_DOT__peg_._997

150. diacylglycerol kinase (n-C14:1) (rxn08296_c), EC 2.7.1.107
   ATP + 1,2-Diacyl-sn-glycerol ditetradec-7-enoyl ⇌ ADP + 1,2-ditetradec-7-enoyl-sn-glycerol 3-phosphate  (cytosol)
   Genes: 1613__SBML_DOTpSBML_DOT__peg_._1801

151. CDP-diacylglycerol synthetase (n-C14:1) (rxn08308_c), EC 2.7.7.41
   CTP + 1,2-ditetradec-7-enoyl-sn-glycerol 3-phosphate ⇌ PPi + H+ + CDP-1,2-ditetradec-7-enoylglycerol  (cytosol)
   Genes: 1613__SBML_DOTpSBML_DOT__peg_._1636

152. O3-acetyl-L-serine:thiosulfate 2-amino-2-carboxyethyltransferase (reducing, L-cysteine-forming) (rxn05733_c), EC 2.5.1.47, 2.5.1.49
   H2S2O3 + O-Acetyl-L-serine + trdrd → Acetate + H+ + Sulfite + L-Cysteine + trdox  (cytosol)
   Genes: 1613__SBML_DOTpSBML_DOT__peg_._1287

153. citrate oxaloacetate-lyase (forming acetate from the pro-S carboxymethyl group of citrate) (rxn00265_c), EC 4.1.3.6
   Citrate ⇌ Acetate + Oxaloacetate  (cytosol)
   Genes: 1613__SBML_DOTpSBML_DOT__peg_._1928 or 1613__SBML_DOTpSBML_DOT__peg_._1927 or 1613__SBML_DOTpSBML_DOT__peg_._1929

154. NADH dehydrogenase (menaquinone-8 & 0 protons) (rxn08971_c), EC 1.6.5.3
   NADH + H+ + Menaquinone 8 → NAD + Menaquinol 8  (cytosol)
   Genes: 1613__SBML_DOTpSBML_DOT__peg_._98

155. quinone reductase (rxn08976_c), EC 1.6.5.2, 1.6.5.3
   NADH + H+ + 2-Demethylmenaquinone 8 → NAD + 2-Demethylmenaquinol 8  (cytosol)
   Genes: 1613__SBML_DOTpSBML_DOT__peg_._98

156. rxn03185 (rxn03185_c), EC 2.4.99.8
   CMP-N-acetylneuraminate + GD1a ⇌ CMP + H+ + GT1b  (cytosol)
   Genes: 1613__SBML_DOTpSBML_DOT__peg_._280

157. rxn02687 (rxn02687_c), EC 1.1.1.379, 1.2.1.-
   NAD + (R)-Mandelate ⇌ NADH + H+ + Benzoylformate  (cytosol)
   Genes: 1613__SBML_DOTpSBML_DOT__peg_._1819

158. ATP:sedoheptulose 1-phosphotransferase (rxn02703_c), EC 2.7.1.3
   ATP + Volemulose ⇌ ADP + Sedoheptulose 1-phosphate  (cytosol)
   Genes: 1613__SBML_DOTpSBML_DOT__peg_._713

159. reduced-riboflavin:NAD+ oxidoreductase (rxn08521_c), EC 1.5.1.30, 1.5.1.41
   NADH + 2 H+ + Riboflavin ⇌ NAD + Reduced riboflavin  (cytosol)
   Genes: 1613__SBML_DOTpSBML_DOT__peg_._283

160. 2-Acetolactate carboxy-lyase (rxn02113_c), EC 4.1.1.5
   H+ + ALCTT → CO2 + ACTN  (cytosol)
   Genes: 1613__SBML_DOTpSBML_DOT__peg_._1365

161. NAD kinase (dTTP) (rxn10060_c), EC 2.7.1.23
   NAD + TTP ⇌ NADP + H+ + dTDP  (cytosol)
   Genes: 1613__SBML_DOTpSBML_DOT__peg_._1489

162. methionyl aminopeptidase (rxn12638_c)
   H2O + gly-pro-L → Glycine + L-Proline  (cytosol)
   Genes: 1613__SBML_DOTpSBML_DOT__peg_._468 or 1613__SBML_DOTpSBML_DOT__peg_._286

163. lactate oxidation (rxn08792_c), EC 1.1.2.3
   L-Lactate + Ubiquinone-8 → Pyruvate + Ubiquinol-8  (cytosol)
   Genes: 1613__SBML_DOTpSBML_DOT__peg_._1292 or 1613__SBML_DOTpSBML_DOT__peg_._1522 or 1613__SBML_DOTpSBML_DOT__peg_._1759

164. 2-Acetolactate pyruvate-lyase (carboxylating) (rxn02185_c), EC 2.2.1.6
   TPP + ALCTT ⇌ Pyruvate + 2-Hydroxyethyl-ThPP  (cytosol)
   Genes: 1613__SBML_DOTpSBML_DOT__peg_._25

165. isopentadecanoyl-Diacylglycerol kinase (rxn10256_c), EC 2.7.1.107
   ATP + 1,2-Diisopentadecanoyl-sn-glycerol ⇌ ADP + 1,2-diisopentadecanoyl-sn-glycerol 3-phosphate  (cytosol)
   Genes: 1613__SBML_DOTpSBML_DOT__peg_._1801

166. isopentadecanoyl-phosphatidate cytidylyltransferase (rxn10223_c), EC 2.7.7.41
   CTP + 1,2-diisopentadecanoyl-sn-glycerol 3-phosphate ⇌ PPi + H+ + CDP-1,2-diisopentadecanoylglycerol  (cytosol)
   Genes: 1613__SBML_DOTpSBML_DOT__peg_._1636

167. Biuret amidohydrolase (rxn03848_c), EC 3.5.1.84
   H2O + H+ + Biuret ⇌ CO2 + NH3 + Urea  (cytosol)
   Genes: 1613__SBML_DOTpSBML_DOT__peg_._1533 or 1613__SBML_DOTpSBML_DOT__peg_._325

168. diacylglycerol kinase (n-C18:1) (rxn08300_c), EC 2.7.1.107
   ATP + 1,2-Diacyl-sn-glycerol dioctadec-11-enoyl ⇌ ADP + 1,2-dioctadec-11-enoyl-sn-glycerol 3-phosphate  (cytosol)
   Genes: 1613__SBML_DOTpSBML_DOT__peg_._1801

169. CDP-diacylglycerol synthetase (n-C18:1) (rxn08312_c), EC 2.7.7.41
   CTP + 1,2-dioctadec-11-enoyl-sn-glycerol 3-phosphate ⇌ PPi + H+ + CDP-1,2-dioctadec-11-enoylglycerol  (cytosol)
   Genes: 1613__SBML_DOTpSBML_DOT__peg_._1636

170. diacylglycerol kinase (n-C16:0) (rxn08297_c), EC 2.7.1.107
   ATP + 1,2-Diacyl-sn-glycerol dihexadecanoyl ⇌ ADP + 1,2-dihexadecanoyl-sn-glycerol 3-phosphate  (cytosol)
   Genes: 1613__SBML_DOTpSBML_DOT__peg_._1801

171. CDP-diacylglycerol synthetase (n-C16:0) (rxn08309_c), EC 2.7.7.41
   CTP + 1,2-dihexadecanoyl-sn-glycerol 3-phosphate ⇌ PPi + H+ + CDP-1,2-dihexadecanoylglycerol  (cytosol)
   Genes: 1613__SBML_DOTpSBML_DOT__peg_._1636

172. isopentadecanoyl-lipoteichoic acid synthesis (n=24), unlinked, D-alanine substituted (rxn10322_c)
   24 ATP + 24 D-Alanine + Isopentadecanoyllipoteichoic acid (n=24), linked, unsubstituted → 24 PPi + 24 AMP + 48 H+ + Isopentadecanoyllipoteichoic acid (n=24), linked, D-alanine substituted  (cytosol)
   Genes: 1613__SBML_DOTpSBML_DOT__peg_._996 or 1613__SBML_DOTpSBML_DOT__peg_._997

173. 14-methyl-trans-pentadec-2-enoyl-ACP:NAD+ oxidoreductase (A-specific) (rxn05450_c), EC 1.3.1.0
   NADH + H+ + 14-methyl-trans-pentadec-2-enoyl-ACP → NAD + 14-methyl-pentadecanoyl-ACP  (cytosol)
   Genes: 1613__SBML_DOTpSBML_DOT__peg_._1258

174. Undecaprenyl-diphospho-N-acetylmuramoyl-(N-acetylglucosamine)- (rxn03406_c), EC 6.3.1.2
   ATP + NH3 + Undecaprenyl-diphospho-N-acetylmuramoyl-(N-acetylglucosamine)-L-alanyl-D-glutamyl-L-lysyl-D-alanyl-D-alanine → ADP + Phosphate + H+ + Undecaprenyl-diphospho-N-acetylmuramoyl-(N-acetylglucosamine)-L-alanyl-D-glutaminyl-L-lysyl-D-alanyl-D-alanine  (cytosol)
   Genes: 1613__SBML_DOTpSBML_DOT__peg_._305

175. 10-methyl-trans-undec-2-enoyl-ACP:NAD+ oxidoreductase (A-specific) (rxn05448_c), EC 1.3.1.0
   NADH + H+ + 10-methyl-trans-undec-2-enoyl-ACP → NAD + 10-methyl-undecanoyl-ACP  (cytosol)
   Genes: 1613__SBML_DOTpSBML_DOT__peg_._1258

176. 10-methyl-undecanoyl-ACP:malonyl-[acyl-carrier-protein] C-acyltransferase (decarboxylating) (rxn05425_c), EC 2.3.1.0
   Malonyl-acyl-carrierprotein- + 10-methyl-undecanoyl-ACP → CO2 + ACP + 12-methyl-3-oxo-tridecanoyl-ACP  (cytosol)
   Genes: 1613__SBML_DOTpSBML_DOT__peg_._1248 and 1613__SBML_DOTpSBML_DOT__peg_._1252

177. 6-methyl-trans-hept-2-enoyl-ACP:NAD+ oxidoreductase (A-specific) (rxn05446_c), EC 1.3.1.0
   NADH + H+ + 6-methyl-trans-hept-2-enoyl-ACP → NAD + 6-methyl-heptanoyl-ACP  (cytosol)
   Genes: 1613__SBML_DOTpSBML_DOT__peg_._1258

178. 6-methyl-heptanoyl-ACP:malonyl-[acyl-carrier-protein] C-acyltransferase (decarboxylating) (rxn05417_c), EC 2.3.1.0
   Malonyl-acyl-carrierprotein- + 6-methyl-heptanoyl-ACP → CO2 + ACP + 8-methyl-3-oxo-nonanoyl-ACP  (cytosol)
   Genes: 1613__SBML_DOTpSBML_DOT__peg_._1248 and 1613__SBML_DOTpSBML_DOT__peg_._1252

179. guanylate kinase (GMP:dATP) (rxn09562_c)
   H+ + dATP + GMP ⇌ GDP + dADP  (cytosol)
   Genes: 1613__SBML_DOTpSBML_DOT__peg_._274

180. rxn03282 (rxn03282_c), EC 1.1.1.1
   NAD + 5beta-Cholestane-3alpha,7alpha,26-triol ⇌ NADH + H+ + 3alpha,7alpha-Dihydroxy-5beta-cholestan-26-al  (cytosol)
   Genes: 1613__SBML_DOTpSBML_DOT__peg_._1108 or 1613__SBML_DOTpSBML_DOT__peg_._1213 or 1613__SBML_DOTpSBML_DOT__peg_._1783 or 1613__SBML_DOTpSBML_DOT__peg_._573 or 1613__SBML_DOTpSBML_DOT__peg_._633

181. Isomaltose 6-alpha-D-glucanohydrolase (rxn01259_c), EC 3.2.1.10
   H2O + Brachiose → 2 D-Glucose  (cytosol)
   Genes: 1613__SBML_DOTpSBML_DOT__peg_._1662

182. RNA transcription (rxn13784_c)
   → RNA transcription  (cytosol)
   Genes: 1613__SBML_DOTpSBML_DOT__peg_._1650 and 1613__SBML_DOTpSBML_DOT__peg_._1807 and 1613__SBML_DOTpSBML_DOT__peg_._257 and 1613__SBML_DOTpSBML_DOT__peg_._534 and 1613__SBML_DOTpSBML_DOT__peg_._568 and 1613__SBML_DOTpSBML_DOT__peg_._569 and 1613__SBML_DOTpSBML_DOT__peg_._931 and 1613__SBML_DOTpSBML_DOT__peg_._949 and 1613__SBML_DOTpSBML_DOT__peg_._950

183. 3-Phospho-D-erythronate hydro-lyase (rxn02936_c), EC 4.2.1.11
   3-Phospho-D-erythronate ⇌ H2O + Phosphoenol-4-deoxy-3-tetrulosonate  (cytosol)
   Genes: 1613__SBML_DOTpSBML_DOT__peg_._721

184. N-Methylhexanamide amidohydrolase (rxn02584_c), EC 3.5.1.39
   H2O + N-Methylhexanamide ⇌ Methanamine + Hexanoate  (cytosol)
   Genes: 1613__SBML_DOTpSBML_DOT__peg_._1436

185. alpha-D-Hexose 1-phosphate 1,6-phosphomutase (rxn02379_c), EC 5.4.2.2
   alpha-D-Hexose 1-phosphate ⇌ alpha-D-Hexose 6-phosphate  (cytosol)
   Genes: 1613__SBML_DOTpSBML_DOT__peg_._963

186. isotetradecanoyl-lipoteichoic acid synthesis (n=24), unlinked, D-alanine substituted (rxn10321_c)
   24 ATP + 24 D-Alanine + Isotetradecanoyllipoteichoic acid (n=24), linked, unsubstituted → 24 PPi + 24 AMP + 48 H+ + Isotetradecanoyllipoteichoic acid (n=24), linked, D-alanine substituted  (cytosol)
   Genes: 1613__SBML_DOTpSBML_DOT__peg_._996 or 1613__SBML_DOTpSBML_DOT__peg_._997

187. aminopeptidase (rxn12643_c), EC 3.4.13.18
   H2O + Ala-Leu → L-Alanine + L-Leucine  (cytosol)
   Genes: 1613__SBML_DOTpSBML_DOT__peg_._468 or 1613__SBML_DOTpSBML_DOT__peg_._286

188. Secondary_alcohol:NAD+ oxidoreductase (rxn05872_c), EC 1.1.1.1
   NAD + Secondary alcohol ⇌ NADH + H+ + Ketone  (cytosol)
   Genes: 1613__SBML_DOTpSBML_DOT__peg_._1108 or 1613__SBML_DOTpSBML_DOT__peg_._1213 or 1613__SBML_DOTpSBML_DOT__peg_._1783 or 1613__SBML_DOTpSBML_DOT__peg_._573 or 1613__SBML_DOTpSBML_DOT__peg_._633

189. myristoyl-lipoteichoic acid synthesis (n=24), linked, glucose substituted (rxn10299_c), EC 2.4.1.52
   24 UDP-glucose + Myristoyllipoteichoic acid (n=24), linked, unsubstituted ⇌ 24 UDP + Myristoyllipoteichoic acid (n=24), linked, glucose substituted  (cytosol)
   Genes: 1613__SBML_DOTpSBML_DOT__peg_._988 or 1613__SBML_DOTpSBML_DOT__peg_._989

190. Protein biosynthesis (rxn13782_c)
   → Protein biosynthesis  (cytosol)
   Genes: (1613__SBML_DOTpSBML_DOT__peg_._1201 or 1613__SBML_DOTpSBML_DOT__peg_._313) and (1613__SBML_DOTpSBML_DOT__peg_._151 or 1613__SBML_DOTpSBML_DOT__peg_._547) and 1613__SBML_DOTpSBML_DOT__peg_._1005 and 1613__SBML_DOTpSBML_DOT__peg_._1006 and 1613__SBML_DOTpSBML_DOT__peg_._1007 and 1613__SBML_DOTpSBML_DOT__peg_._1127 and 1613__SBML_DOTpSBML_DOT__peg_._1147 and 1613__SBML_DOTpSBML_DOT__peg_._1165 and 1613__SBML_DOTpSBML_DOT__peg_._1170 and 1613__SBML_DOTpSBML_DOT__peg_._1195 and 1613__SBML_DOTpSBML_DOT__peg_._1197 and 1613__SBML_DOTpSBML_DOT__peg_._1205 and 1613__SBML_DOTpSBML_DOT__peg_._1207 and 1613__SBML_DOTpSBML_DOT__peg_._1413 and 1613__SBML_DOTpSBML_DOT__peg_._1423 and 1613__SBML_DOTpSBML_DOT__peg_._1447 and 1613__SBML_DOTpSBML_DOT__peg_._1512 and 1613__SBML_DOTpSBML_DOT__peg_._1546 and 1613__SBML_DOTpSBML_DOT__peg_._1547 and 1613__SBML_DOTpSBML_DOT__peg_._1631 and 1613__SBML_DOTpSBML_DOT__peg_._1792 and 1613__SBML_DOTpSBML_DOT__peg_._1793 and 1613__SBML_DOTpSBML_DOT__peg_._1797 and 1613__SBML_DOTpSBML_DOT__peg_._1804 and 1613__SBML_DOTpSBML_DOT__peg_._1805 and 1613__SBML_DOTpSBML_DOT__peg_._215 and 1613__SBML_DOTpSBML_DOT__peg_._239 and 1613__SBML_DOTpSBML_DOT__peg_._244 and 1613__SBML_DOTpSBML_DOT__peg_._263 and 1613__SBML_DOTpSBML_DOT__peg_._270 and 1613__SBML_DOTpSBML_DOT__peg_._287 and 1613__SBML_DOTpSBML_DOT__peg_._289 and 1613__SBML_DOTpSBML_DOT__peg_._318 and 1613__SBML_DOTpSBML_DOT__peg_._319 and 1613__SBML_DOTpSBML_DOT__peg_._330 and 1613__SBML_DOTpSBML_DOT__peg_._343 and 1613__SBML_DOTpSBML_DOT__peg_._344 and 1613__SBML_DOTpSBML_DOT__peg_._367 and 1613__SBML_DOTpSBML_DOT__peg_._388 and 1613__SBML_DOTpSBML_DOT__peg_._514 and 1613__SBML_DOTpSBML_DOT__peg_._515 and 1613__SBML_DOTpSBML_DOT__peg_._516 and 1613__SBML_DOTpSBML_DOT__peg_._527 and 1613__SBML_DOTpSBML_DOT__peg_._528 and 1613__SBML_DOTpSBML_DOT__peg_._533 and 1613__SBML_DOTpSBML_DOT__peg_._535 and 1613__SBML_DOTpSBML_DOT__peg_._536 and 1613__SBML_DOTpSBML_DOT__peg_._537 and 1613__SBML_DOTpSBML_DOT__peg_._541 and 1613__SBML_DOTpSBML_DOT__peg_._542 and 1613__SBML_DOTpSBML_DOT__peg_._543 and 1613__SBML_DOTpSBML_DOT__peg_._544 and 1613__SBML_DOTpSBML_DOT__peg_._545 and 1613__SBML_DOTpSBML_DOT__peg_._546 and 1613__SBML_DOTpSBML_DOT__peg_._548 and 1613__SBML_DOTpSBML_DOT__peg_._549 and 1613__SBML_DOTpSBML_DOT__peg_._550 and 1613__SBML_DOTpSBML_DOT__peg_._551 and 1613__SBML_DOTpSBML_DOT__peg_._552 and 1613__SBML_DOTpSBML_DOT__peg_._553 and 1613__SBML_DOTpSBML_DOT__peg_._554 and 1613__SBML_DOTpSBML_DOT__peg_._555 and 1613__SBML_DOTpSBML_DOT__peg_._556 and 1613__SBML_DOTpSBML_DOT__peg_._557 and 1613__SBML_DOTpSBML_DOT__peg_._558 and 1613__SBML_DOTpSBML_DOT__peg_._559 and 1613__SBML_DOTpSBML_DOT__peg_._560 and 1613__SBML_DOTpSBML_DOT__peg_._561 and 1613__SBML_DOTpSBML_DOT__peg_._563 and 1613__SBML_DOTpSBML_DOT__peg_._564 and 1613__SBML_DOTpSBML_DOT__peg_._913 and 1613__SBML_DOTpSBML_DOT__peg_._932 and 1613__SBML_DOTpSBML_DOT__peg_._940 and 1613__SBML_DOTpSBML_DOT__peg_._942 and 1613__SBML_DOTpSBML_DOT__peg_._944

191. isohexadecanoyl-Diacylglycerol kinase (rxn10258_c), EC 2.7.1.107
   ATP + 1,2-Diisohexadecanoyl-sn-glycerol ⇌ ADP + 1,2-diisohexadecanoyl-sn-glycerol 3-phosphate  (cytosol)
   Genes: 1613__SBML_DOTpSBML_DOT__peg_._1801

192. isohexadecanoyl-phosphatidate cytidylyltransferase (rxn10225_c), EC 2.7.7.41
   CTP + 1,2-diisohexadecanoyl-sn-glycerol 3-phosphate ⇌ PPi + H+ + CDP-1,2-diisohexadecanoylglycerol  (cytosol)
   Genes: 1613__SBML_DOTpSBML_DOT__peg_._1636

193. palmitoyl-lipoteichoic acid synthesis (n=24), unlinked, D-alanine substituted (rxn10316_c)
   24 ATP + 24 D-Alanine + Palmitoyllipoteichoic acid (n=24), linked, unsubstituted → 24 PPi + 24 AMP + 48 H+ + Palmitoyllipoteichoic acid (n=24), linked, D-alanine substituted  (cytosol)
   Genes: 1613__SBML_DOTpSBML_DOT__peg_._996 or 1613__SBML_DOTpSBML_DOT__peg_._997

194. isohexadecanoyl-lipoteichoic acid synthesis (n=24), unlinked, D-alanine substituted (rxn10324_c)
   24 ATP + 24 D-Alanine + Isohexadecanoyllipoteichoic acid (n=24), linked, unsubstituted → 24 PPi + 24 AMP + 48 H+ + Isohexadecanoyllipoteichoic acid (n=24), linked, D-alanine substituted  (cytosol)
   Genes: 1613__SBML_DOTpSBML_DOT__peg_._996 or 1613__SBML_DOTpSBML_DOT__peg_._997

195. Maltodextrin glucosidase (dextrin) (rxn09989_c)
   5 H2O + Dextrin → 6 D-Glucose  (cytosol)
   Genes: 1613__SBML_DOTpSBML_DOT__peg_._1662

196. anteisopentadecanoyl-lipoteichoic acid synthesis (n=24), linked, glucose substituted (rxn10305_c), EC 2.4.1.52
   24 UDP-glucose + Anteisopentadecanoyllipoteichoic acid (n=24), linked, unsubstituted ⇌ 24 UDP + Anteisopentadecanoyllipoteichoic acid (n=24), linked, glucose substituted  (cytosol)
   Genes: 1613__SBML_DOTpSBML_DOT__peg_._988 or 1613__SBML_DOTpSBML_DOT__peg_._989

197. UDPglucosamine 4-epimerase (rxn02737_c), EC 5.1.3.16
   UDP-glucosamine ⇌ UDP-galactosamine  (cytosol)
   Genes: 1613__SBML_DOTpSBML_DOT__peg_._1024 or 1613__SBML_DOTpSBML_DOT__peg_._1233

198. ATP:erythritol 4-phosphotransferase (rxn01754_c), EC 2.7.1.27
   ATP + Phycite ⇌ ADP + D-Erythritol 4-phosphate  (cytosol)
   Genes: 1613__SBML_DOTpSBML_DOT__peg_._141

199. 3-Oxooctodecanoyl-ACP:malonyl-[acyl-carrier-protein] C-acyltransferase (decarboxylating) (rxn05460_c), EC 2.3.1.0
   hexadecanoyl-acp + Malonyl-acyl-carrierprotein- → CO2 + ACP + 3-Oxooctodecanoyl-ACP  (cytosol)
   Genes: 1613__SBML_DOTpSBML_DOT__peg_._1248 and 1613__SBML_DOTpSBML_DOT__peg_._1252

200. rxn04132 (rxn04132_c)
   H2O + 5-Hydroxyisourate → CO2 + H+ + (R)-Allantoin  (cytosol)

201. L-Lactate dehydrogenase (menaquinone) (rxn08793_c), EC 1.1.2.3
   L-Lactate + Menaquinone 8 → Pyruvate + Menaquinol 8  (cytosol)
   Genes: 1613__SBML_DOTpSBML_DOT__peg_._1292 or 1613__SBML_DOTpSBML_DOT__peg_._1522 or 1613__SBML_DOTpSBML_DOT__peg_._1759

202. ATP:viomycin O-phosphotransferase (rxn02576_c), EC 2.7.1.103
   ATP + Viomycin ⇌ ADP + H+ + O-Phosphoviomycin  (cytosol)
   Genes: 1613__SBML_DOTpSBML_DOT__peg_._1801

203. anteisopentadecanoyl-Diacylglycerol kinase (rxn10257_c), EC 2.7.1.107
   ATP + 1,2-Dianteisopentadecanoyl-sn-glycerol ⇌ ADP + 1,2-dianteisopentadecanoyl-sn-glycerol 3-phosphate  (cytosol)
   Genes: 1613__SBML_DOTpSBML_DOT__peg_._1801

204. anteisopentadecanoyl-phosphatidate cytidylyltransferase (rxn10224_c), EC 2.7.7.41
   CTP + 1,2-dianteisopentadecanoyl-sn-glycerol 3-phosphate ⇌ PPi + H+ + CDP-1,2-dianteisopentadecanoylglycerol  (cytosol)
   Genes: 1613__SBML_DOTpSBML_DOT__peg_._1636

205. anteisopentadecanoyl-lipoteichoic acid synthesis (n=24), unlinked, D-alanine substituted (rxn10323_c)
   24 ATP + 24 D-Alanine + Anteisopentadecanoyllipoteichoic acid (n=24), linked, unsubstituted → 24 PPi + 24 AMP + 47 H+ + Anteisopentadecanoyllipoteichoic acid (n=24), linked, D-alanine substituted  (cytosol)
   Genes: 1613__SBML_DOTpSBML_DOT__peg_._996 or 1613__SBML_DOTpSBML_DOT__peg_._997

206. ATP:protein-L-histidine N(pi)-phosphotransferase (rxn06197_c), EC 2.7.13.1
   ATP + Protein histidine ⇌ ADP + H+ + Protein N-pros-phosphohistidine  (cytosol)
   Genes: 1613__SBML_DOTpSBML_DOT__peg_._1477

207. L-Serine hydro-lyase (adding homocysteine) (rxn03380_c), EC 4.2.1.22
   L-Serine + Selenohomocysteine ⇌ H2O + Selenocystathionine  (cytosol)
   Genes: 1613__SBML_DOTpSBML_DOT__peg_._1948

208. isotetradecanoyl-lipoteichoic acid synthesis (n=24), linked, glucose substituted (rxn10303_c), EC 2.4.1.52
   24 UDP-glucose + Isotetradecanoyllipoteichoic acid (n=24), linked, unsubstituted ⇌ 24 UDP + Isotetradecanoyllipoteichoic acid (n=24), linked, glucose substituted  (cytosol)
   Genes: 1613__SBML_DOTpSBML_DOT__peg_._988 or 1613__SBML_DOTpSBML_DOT__peg_._989

209. rxn06750 (rxn06750_c), EC 2.4.99.8
   CMP-N-acetylneuraminate + GM2 ⇌ CMP + H+ + GD2  (cytosol)
   Genes: 1613__SBML_DOTpSBML_DOT__peg_._280

210. Nitrous-oxide:(acceptor) oxidoreductase (NO-forming) (rxn11932_c), EC 1.7.99.7
   Quinol + 2 NO ⇌ H2O + Chinone + Nitrous oxide  (cytosol)
   Genes: 1613__SBML_DOTpSBML_DOT__peg_._708

211. 4-methyl-trans-pent-2-enoyl-ACP:NAD+ oxidoreductase (A-specific) (rxn05445_c), EC 1.3.1.0
   NADH + H+ + 4-methyl-trans-pent-2-enoyl-ACP → NAD + 4-methyl-pentanoyl-ACP  (cytosol)
   Genes: 1613__SBML_DOTpSBML_DOT__peg_._1258

212. 4-methyl-pentanoyl-ACP:malonyl-[acyl-carrier-protein] C-acyltransferase (decarboxylating) (rxn05413_c), EC 2.3.1.0
   Malonyl-acyl-carrierprotein- + 4-methyl-pentanoyl-ACP → CO2 + ACP + 6-methyl-3-oxo-heptanoyl-ACP  (cytosol)
   Genes: 1613__SBML_DOTpSBML_DOT__peg_._1248 and 1613__SBML_DOTpSBML_DOT__peg_._1252

213. 12-methyl-trans-tridec-2-enoyl-ACP:NAD+ oxidoreductase (A-specific) (rxn05449_c), EC 1.3.1.0
   NADH + H+ + 12-methyl-trans-tridec-2-enoyl-ACP → NAD + 12-methyl-tridecanoyl-ACP  (cytosol)
   Genes: 1613__SBML_DOTpSBML_DOT__peg_._1258

214. 12-methyl-tridecanoyl-ACP:malonyl-[acyl-carrier-protein] C-acyltransferase (decarboxylating) (rxn05429_c), EC 2.3.1.0
   Malonyl-acyl-carrierprotein- + 12-methyl-tridecanoyl-ACP → CO2 + ACP + 14-methyl-3-oxo-pentadecanoyl-ACP  (cytosol)
   Genes: 1613__SBML_DOTpSBML_DOT__peg_._1248 and 1613__SBML_DOTpSBML_DOT__peg_._1252

215. [Protein]-L-serine epimerase (rxn06870_c), EC 5.1.1.16
   Protein serine ⇌ [Protein]-D-serine  (cytosol)
   Genes: 1613__SBML_DOTpSBML_DOT__peg_._1457

216. CMP-N-acetylneuraminate:alpha-N-acetylneuraminyl-2,3-beta-D-galactoside alpha-2,8-N-acetylneuraminyltransferase (rxn06728_c), EC 2.4.99.8
   CMP-N-acetylneuraminate + alpha-N-Acetylneuraminyl-2,3-beta-D-galactosyl-R ⇌ CMP + H+ + alpha-N-Acetylneuraminyl-2,8-alpha-N-acetylneuraminyl-2,3-beta-D- galactosyl-R  (cytosol)
   Genes: 1613__SBML_DOTpSBML_DOT__peg_._280

217. isohexadecanoyl-lipoteichoic acid synthesis (n=24), linked, glucose substituted (rxn10306_c), EC 2.4.1.52
   24 UDP-glucose + Isohexadecanoyllipoteichoic acid (n=24), linked, unsubstituted ⇌ 24 UDP + Isohexadecanoyllipoteichoic acid (n=24), linked, glucose substituted  (cytosol)
   Genes: 1613__SBML_DOTpSBML_DOT__peg_._988 or 1613__SBML_DOTpSBML_DOT__peg_._989

218. Lysolecithin 2,3-acylmutase (rxn02391_c), EC 5.4.1.1
   3-Lysolecithin ⇌ 2-Lysolecithin  (cytosol)
   Genes: 1613__SBML_DOTpSBML_DOT__peg_._1328

219. 3-Hydroxy-2-methylpropanoate:NAD+ oxidoreductase (rxn01480_c), EC 1.1.1.31
   NAD + 3-Hydroxyisobutyrate ⇌ NADH + H+ + 3-Oxo-2-methylpropanoate  (cytosol)
   Genes: 1613__SBML_DOTpSBML_DOT__peg_._20

220. Dihydrolipoamide:NAD+ oxidoreductase (rxn01241_c), EC 1.8.1.4
   NAD + Dihydrolipoamide ⇌ NADH + H+ + Lipoamide  (cytosol)
   Genes: 1613__SBML_DOTpSBML_DOT__peg_._160

221. diacylglycerol kinase (n-C12:0) (rxn08294_c), EC 2.7.1.107
   ATP + 1,2-Diacyl-sn-glycerol didodecanoyl ⇌ ADP + 1,2-didodecanoyl-sn-glycerol 3-phosphate  (cytosol)
   Genes: 1613__SBML_DOTpSBML_DOT__peg_._1801

222. CDP-diacylglycerol synthetase (n-C12:0) (rxn08306_c), EC 2.7.7.41
   CTP + 1,2-didodecanoyl-sn-glycerol 3-phosphate ⇌ PPi + H+ + CDP-1,2-didodecanoylglycerol  (cytosol)
   Genes: 1613__SBML_DOTpSBML_DOT__peg_._1636

223. 8-methyl-trans-non-2-enoyl-ACP:NAD+ oxidoreductase (A-specific) (rxn05447_c), EC 1.3.1.0
   NADH + H+ + 8-methyl-trans-non-2-enoyl-ACP → NAD + 8-methyl-nonanoyl-ACP  (cytosol)
   Genes: 1613__SBML_DOTpSBML_DOT__peg_._1258

224. 8-methyl-nonanoyl-ACP:malonyl-[acyl-carrier-protein] C-acyltransferase (decarboxylating) (rxn05421_c), EC 2.3.1.0
   Malonyl-acyl-carrierprotein- + 8-methyl-nonanoyl-ACP → CO2 + ACP + 10-methyl-3-oxo-undecanoyl-ACP  (cytosol)
   Genes: 1613__SBML_DOTpSBML_DOT__peg_._1248 and 1613__SBML_DOTpSBML_DOT__peg_._1252

225. Undecaprenyl-diphospho-N-acetylmuramoyl-(N-acetylglucosamine)- (rxn03409_c), EC 6.3.1.2
   ATP + NH3 + Undecaprenyl-diphospho-N-acetylmuramoyl--N-acetylglucosamine-L-ala-D-glu-meso-2-6-diaminopimeloyl-D-ala-D-ala → ADP + Phosphate + H+ + Undecaprenyl-diphospho-N-acetylmuramoyl-(N-acetylglucosamine)-L-alanyl-D-glutaminyl-meso-2,6-diaminopimeloyl-D-alanyl-D-alanine  (cytosol)
   Genes: 1613__SBML_DOTpSBML_DOT__peg_._305

226. adenylate kinase (Inorganic triphosphate) (rxn10052_c)
   AMP + Triphosphate ⇌ ADP + PPi  (cytosol)
   Genes: 1613__SBML_DOTpSBML_DOT__peg_._539

227. rxn04133 (rxn04133_c)
   H2O + 5-Hydroxyisourate → CO2 + H+ + Allantoin  (cytosol)

228. Nomega,Nomega'-dimethyl-L-arginine dimethylamidohydrolase (rxn01819_c), EC 3.5.3.18
   H2O + NG,NG-Dimethyl-L-arginine → Citrulline + (CH3)2NH  (cytosol)
   Genes: 1613__SBML_DOTpSBML_DOT__peg_._496

229. Acetamide amidohydrolase (rxn00231_c), EC 3.5.1.4
   H2O + Acetamide → NH3 + Acetate  (cytosol)
   Genes: 1613__SBML_DOTpSBML_DOT__peg_._1279

230. hydrogen peroxide reductase (thioredoxin) (rxn09296_c), EC 1.11.1.-
   H2O2 + trdrd → 2 H2O + trdox  (cytosol)
   Genes: Thioredoxin or Thioredoxin or Thioredoxin

231. trans-Octodec-2-enoyl-ACP:NAD+ oxidoreductase (A-specific) (rxn05464_c), EC 1.3.1.0
   NADH + H+ + trans-Octodec-2-enoyl-ACP → NAD + Octodecanoyl-ACP  (cytosol)
   Genes: 1613__SBML_DOTpSBML_DOT__peg_._1258

232. isotetradecanoyl-Diacylglycerol kinase (rxn10255_c), EC 2.7.1.107
   ATP + 1,2-Diisotetradecanoyl-sn-glycerol ⇌ ADP + 1,2-diisotetradecanoyl-sn-glycerol 3-phosphate  (cytosol)
   Genes: 1613__SBML_DOTpSBML_DOT__peg_._1801

233. isotetradecanoyl-phosphatidate cytidylyltransferase (rxn10222_c), EC 2.7.7.41
   CTP + 1,2-diisotetradecanoyl-sn-glycerol 3-phosphate ⇌ PPi + H+ + CDP-1,2-diisotetradecanoylglycerol  (cytosol)
   Genes: 1613__SBML_DOTpSBML_DOT__peg_._1636

234. rxn06759 (rxn06759_c), EC 2.4.99.8
   CMP-N-acetylneuraminate + GM1 ⇌ CMP + H+ + GD1b  (cytosol)
   Genes: 1613__SBML_DOTpSBML_DOT__peg_._280

235. S-Alkyl-L-cysteine S-oxide alkyl-sulfenate-lyase (rxn06517_c), EC 4.4.1.4
   S-Alkyl-L-cysteine S-oxide ⇌ Dehydroalanine + Alkyl sulfenate  (cytosol)
   Genes: 1613__SBML_DOTpSBML_DOT__peg_._1768

236. diacylglycerol kinase (n-C14:0) (rxn08295_c), EC 2.7.1.107
   ATP + 1,2-Diacyl-sn-glycerol ditetradecanoyl ⇌ ADP + 1,2-ditetradecanoyl-sn-glycerol 3-phosphate  (cytosol)
   Genes: 1613__SBML_DOTpSBML_DOT__peg_._1801

237. CDP-diacylglycerol synthetase (n-C14:0) (rxn08307_c), EC 2.7.7.41
   CTP + 1,2-ditetradecanoyl-sn-glycerol 3-phosphate ⇌ PPi + H+ + CDP-1,2-ditetradecanoylglycerol  (cytosol)
   Genes: 1613__SBML_DOTpSBML_DOT__peg_._1636

238. 2-dehydropantoate formaldehyde-lyase (3-methyl-2-oxobutanoate-forming) (rxn00905_c), EC 2.1.2.11, 4.1.2.12
   2-Dehydropantoate ⇌ Formaldehyde + 3-Methyl-2-oxobutanoate  (cytosol)
   Genes: 1613__SBML_DOTpSBML_DOT__peg_._1067

239. formaldehyde:NAD+ oxidoreductase (mycothiol-formylating) (rxn03618_c), EC 1.2.1.-, 1.2.1.66
   NAD + Formaldehyde + Mycothiol ⇌ NADH + H+ + S-Formylmycothiol  (cytosol)
   Genes: 1613__SBML_DOTpSBML_DOT__peg_._1819

240. diacylglycerol kinase (n-C16:1) (rxn08298_c), EC 2.7.1.107
   ATP + 1,2-Diacyl-sn-glycerol dihexadec-9-enoyl ⇌ ADP + 1,2-dihexadec-9-enoyl-sn-glycerol 3-phosphate  (cytosol)
   Genes: 1613__SBML_DOTpSBML_DOT__peg_._1801

241. CDP-diacylglycerol synthetase (n-C16:1) (rxn08310_c), EC 2.7.7.41
   CTP + 1,2-dihexadec-9-enoyl-sn-glycerol 3-phosphate ⇌ PPi + H+ + CDP-1,2-dihexadec-9-enoylglycerol  (cytosol)
   Genes: 1613__SBML_DOTpSBML_DOT__peg_._1636

242. isoheptadecanoyl-UDP-glucosyltransferase (monoglucosyl) (rxn10283_c)
   UDP-glucose + 1,2-Diisoheptadecanoyl-sn-glycerol → UDP + Monoglucosyl-1,2 diisoheptadecanoylglycerol  (cytosol)

243. isoheptadecanoyl-UDP-glucosyltransferase (diglucosyl) (rxn10274_c)
   UDP-glucose + Monoglucosyl-1,2 diisoheptadecanoylglycerol → UDP + Diglucosyl-1,2 diisoheptadecanoylglycerol  (cytosol)

244. isoheptadecanoyl-lipoteichoic acid synthesis (n=24), linked, unsubstituted (rxn10292_c), EC 2.7.8.12
   24 CDPglycerol + Diglucosyl-1,2 diisoheptadecanoylglycerol → 24 CMP + 24 H+ + Isoheptadecanoyllipoteichoic acid (n=24), linked, unsubstituted  (cytosol)

245. isoheptadecanoyl-lipoteichoic acid synthesis (n=24), linked, glucose substituted (rxn10301_c), EC 2.4.1.52
   24 UDP-glucose + Isoheptadecanoyllipoteichoic acid (n=24), linked, unsubstituted ⇌ 24 UDP + Isoheptadecanoyllipoteichoic acid (n=24), linked, glucose substituted  (cytosol)
   Genes: 1613__SBML_DOTpSBML_DOT__peg_._988 or 1613__SBML_DOTpSBML_DOT__peg_._989

246. isoheptadecanoyl-lipoteichoic acid synthesis (n=24), unlinked, D-alanine substituted (rxn10319_c)
   24 ATP + 24 D-Alanine + Isoheptadecanoyllipoteichoic acid (n=24), linked, unsubstituted → 24 PPi + 24 AMP + 48 H+ + Isoheptadecanoyllipoteichoic acid (n=24), linked, D-alanine substituted  (cytosol)
   Genes: 1613__SBML_DOTpSBML_DOT__peg_._996 or 1613__SBML_DOTpSBML_DOT__peg_._997

247. isoheptadecanoyl-lipoteichoic acid synthesis (n=24), linked, N-acetylglucosamine substituted (rxn10310_c), EC 2.7.8.-
   24 UDP-N-acetylglucosamine + Isoheptadecanoyllipoteichoic acid (n=24), linked, unsubstituted → 24 UDP + Isoheptadecanoyllipoteichoic acid (n=24), linked, N-acetyl-D-glucosamine  (cytosol)

248. (S)-2-methylbutanoyl-CoA:oxygen 2,3-oxidoreductase (rxn02268_c), EC 1.3.99.2
   2 H2O + 2 Tiglyl-CoA → O2 + 2 2-Methylbutyryl-CoA  (cytosol)

249. Lysophospholipase L1 (2-acylglycerophosphoglycerol, n-C18:0) (periplasm) (rxn08815_c), EC 3.1.1.5
   H+ + ocdca + Glycerophosphoglycerol → H2O + 1-Acyl-sn-glycero-3-phosphoglycerol octadecanoyl  (cytosol)

250. Phospholipase A2 (phosphatidylglycerol, n-C18:0) (periplasm) (rxn09163_c), EC 3.1.1.4
   H+ + ocdca + 1-Acyl-sn-glycero-3-phosphoglycerol octadecanoyl → H2O + Phosphatidylglycerol dioctadecanoyl  (cytosol)

251. stearoyl-cardiolipin synthase (rxn10336_c)
   2 Phosphatidylglycerol dioctadecanoyl → Glycerol + Stearoylcardiolipin (B. subtilis)  (cytosol)

252. TECA4S (rxn10197_c)
   H2O + 30 UDP-glucose + 30 UDP-N-acetyl-D-galactosamine → 30 UDP + 30 H+ + 30 UMP + tcam  (cytosol)

253. 2-octaprenylphenol hydroxylase (rxn12225_c)
   O2 + 2 2-Octaprenylphenol → 2 2-Octaprenyl-6-hydroxyphenol  (cytosol)

254. anteisoheptadecanoyl-UDP-glucosyltransferase (monoglucosyl) (rxn10284_c)
   UDP-glucose + 1,2-Dianteisoheptadecanoyl-sn-glycerol → UDP + Monoglucosyl-1,2 dianteisoheptadecanoylglycerol  (cytosol)

255. anteisoheptadecanoyl-UDP-glucosyltransferase (diglucosyl) (rxn10275_c)
   UDP-glucose + Monoglucosyl-1,2 dianteisoheptadecanoylglycerol → UDP + Diglucosyl-1,2 dianteisoheptadecanoylglycerol  (cytosol)

256. anteisoheptadecanoyl-lipoteichoic acid synthesis (n=24), linked, unsubstituted (rxn10293_c), EC 2.7.8.12
   24 CDPglycerol + Diglucosyl-1,2 dianteisoheptadecanoylglycerol → 24 CMP + 24 H+ + Anteisoheptadecanoyllipoteichoic acid (n=24), linked, unsubstituted  (cytosol)

257. anteisoheptadecanoyl-lipoteichoic acid synthesis (n=24), linked, glucose substituted (rxn10302_c), EC 2.4.1.52
   24 UDP-glucose + Anteisoheptadecanoyllipoteichoic acid (n=24), linked, unsubstituted ⇌ 24 UDP + Anteisoheptadecanoyllipoteichoic acid (n=24), linked, glucose substituted  (cytosol)
   Genes: 1613__SBML_DOTpSBML_DOT__peg_._988 or 1613__SBML_DOTpSBML_DOT__peg_._989

258. anteisoheptadecanoyl-lipoteichoic acid synthesis (n=24), unlinked, D-alanine substituted (rxn10320_c)
   24 ATP + 24 D-Alanine + Anteisoheptadecanoyllipoteichoic acid (n=24), linked, unsubstituted → 24 PPi + 24 AMP + 48 H+ + Anteisoheptadecanoyllipoteichoic acid (n=24), linked, D-alanine substituted  (cytosol)
   Genes: 1613__SBML_DOTpSBML_DOT__peg_._996 or 1613__SBML_DOTpSBML_DOT__peg_._997

259. anteisoheptadecanoyl-lipoteichoic acid synthesis (n=24), linked, N-acetylglucosamine substituted (rxn10311_c), EC 2.7.8.-
   24 UDP-N-acetylglucosamine + Anteisoheptadecanoyllipoteichoic acid (n=24), linked, unsubstituted → 24 UDP + Anteisoheptadecanoyllipoteichoic acid (n=24), linked, N-acetyl-D-glucosamine  (cytosol)

260. CDP-glycerol:poly(glycerophosphate) glycerophosphotransferase (rxn10192_c), EC 2.7.8.12
   45 CDPglycerol + N-Acetyl-beta-D-mannosaminyl-1,4-N-acetyl-D- glucosaminyldiphosphoundecaprenol → 45 CMP + 45 H+ + Prenol-45n teichoic acid  (cytosol)

261. Poly(glycerol-phosphate) alpha-glucosyltransferase (rxn10193_c), EC 2.4.1.52
   45 UDP-glucose + Prenol-45n teichoic acid ⇌ 45 UDP + Prenol-45n teichoic acid-glucose substituted  (cytosol)
   Genes: 1613__SBML_DOTpSBML_DOT__peg_._988 or 1613__SBML_DOTpSBML_DOT__peg_._989

262. D-alanine-poly(phosphoribitol) ligase (rxn10191_c), EC 6.1.1.13
   45 ATP + 45 D-Alanine + Prenol-45n teichoic acid → 45 PPi + 45 AMP + 90 H+ + Prenol-45n teichoic acid-alanine substituted  (cytosol)
   Genes: (1613__SBML_DOTpSBML_DOT__peg_._996 or 1613__SBML_DOTpSBML_DOT__peg_._997) and 1613__SBML_DOTpSBML_DOT__peg_._1000 and 1613__SBML_DOTpSBML_DOT__peg_._999

263. 2-octaprenyl-6-methoxyphenol hydroxylase (rxn12224_c)
   O2 + 2-Octaprenyl-6-methoxyphenol → H2O + 2-Octaprenyl-6-methoxy-1,4-benzoquinone  (cytosol)

264. Lysophospholipase L2 (2-acylglycerophosphoethanolamine, n-C18:0) (rxn08843_c), EC 3.1.1.5
   H+ + Glycerophosphoethanolamine + ocdca → H2O + 2-Acyl-sn-glycero-3-phosphoethanolamine (n-C18:0)  (cytosol)

265. Phospholipase A1 (phosphatidylethanolamine, n-C18:0) (periplasm) (rxn09135_c), EC 3.1.1.32
   H+ + ocdca + 2-Acyl-sn-glycero-3-phosphoethanolamine (n-C18:0) → H2O + phosphatidylethanolamine dioctadecanoyl  (cytosol)

266. stearoyl-UDP-glucosyltransferase (monoglucosyl) (rxn10282_c)
   UDP-glucose + 1,2-Diacyl-sn-glycerol dioctadecanoyl → UDP + Monoglucosyl-1,2 distearoylglycerol  (cytosol)

267. stearoyl-UDP-glucosyltransferase (diglucosyl) (rxn10273_c)
   UDP-glucose + Monoglucosyl-1,2 distearoylglycerol → UDP + Diglucosyl-1,2 distearoylglycerol  (cytosol)

268. stearoyl-lipoteichoic acid synthesis (n=24), linked, unsubstituted (rxn10291_c), EC 2.7.8.12
   24 CDPglycerol + Diglucosyl-1,2 distearoylglycerol → 24 CMP + 24 H+ + Stearoyllipoteichoic acid (n=24), linked, unsubstituted  (cytosol)

269. stearoyl-lipoteichoic acid synthesis (n=24), linked, glucose substituted (rxn10300_c), EC 2.4.1.52
   24 UDP-glucose + Stearoyllipoteichoic acid (n=24), linked, unsubstituted ⇌ 24 UDP + Stearoyllipoteichoic acid (n=24), linked, glucose substituted  (cytosol)
   Genes: 1613__SBML_DOTpSBML_DOT__peg_._988 or 1613__SBML_DOTpSBML_DOT__peg_._989

270. stearoyl-lipoteichoic acid synthesis (n=24), unlinked, D-alanine substituted (rxn10318_c)
   24 ATP + 24 D-Alanine + Stearoyllipoteichoic acid (n=24), linked, unsubstituted → 24 PPi + 24 AMP + 48 H+ + Stearoyllipoteichoic acid (n=24), linked, D-alanine substituted  (cytosol)
   Genes: 1613__SBML_DOTpSBML_DOT__peg_._996 or 1613__SBML_DOTpSBML_DOT__peg_._997

271. stearoyl-lipoteichoic acid synthesis (n=24), linked, N-acetylglucosamine substituted (rxn10309_c), EC 2.7.8.-
   24 UDP-N-acetylglucosamine + Stearoyllipoteichoic acid (n=24), linked, unsubstituted → 24 UDP + Stearoyllipoteichoic acid (n=24), linked, N-acetyl-D-glucosamine  (cytosol)

272. trans-hexaprenyltranstransferase (rxn03891_c), EC 2.5.1.-, 2.5.1.30
   Isopentenyldiphosphate + all-trans-Hexaprenyl diphosphate → PPi + H+ + all-trans-Heptaprenyl diphosphate  (cytosol)

273. rxn12008 (rxn12008_c), EC 2.5.1.-
   Isopentenyldiphosphate + all-trans-Heptaprenyl diphosphate → PPi + H+ + Farnesylfarnesylgeraniol  (cytosol)

274. L-Serine hydro-lyase (adding homocysteine) (rxn00953_c), EC 4.2.1.22
   L-Serine + Homocysteine ⇌ H2O + Cystathionine  (cytosol)
   Genes: 1613__SBML_DOTpSBML_DOT__peg_._1948 or 1613__SBML_DOTpSBML_DOT__peg_._1948

275. Cystathionine L-homocysteine-lyase (deaminating) (rxn00950_c), EC 4.4.1.8
   H2O + Cystathionine → NH3 + Pyruvate + Homocysteine  (cytosol)
   Genes: 1613__SBML_DOTpSBML_DOT__peg_._1768

276. biotin-carboxyl-carrier-protein:carbon-dioxide ligase (ADP-forming) (rxn06672_c), EC 6.3.4.14
   ATP + H2CO3 + Holo-[carboxylase] ⇌ ADP + Phosphate + H+ + Carboxybiotin-carboxyl-carrier protein  (cytosol)
   Genes: (1613__SBML_DOTpSBML_DOT__peg_._1253 or 1613__SBML_DOTpSBML_DOT__peg_._667) and (1613__SBML_DOTpSBML_DOT__peg_._1255 or 1613__SBML_DOTpSBML_DOT__peg_._668) and 1613__SBML_DOTpSBML_DOT__peg_._1260

277. Acetyl-CoA:carbon-dioxide ligase (ADP-forming) (rxn06673_c), EC 6.4.1.2
   Acetyl-CoA + Carboxybiotin-carboxyl-carrier protein → Malonyl-CoA + Holo-[carboxylase]  (cytosol)
   Genes: 1613__SBML_DOTpSBML_DOT__peg_._1256 and 1613__SBML_DOTpSBML_DOT__peg_._1257

278. S-Adenosyl-L-methionine:unsaturated-phospholipid methyltransferase (methenylating) (rxn06372_c), EC 2.1.1.16
   S-Adenosyl-L-methionine + Phospholipid olefinic fatty acid ⇌ S-Adenosyl-homocysteine + H+ + Phospholipid methylene fatty acid  (cytosol)
   Genes: 1613__SBML_DOTpSBML_DOT__peg_._88

279. S-adenosylmethione:2-demthylmenaquinone methyltransferase (menaquinone 7) (rxn13661_c)
   S-Adenosyl-homocysteine + H+ + Menaquinone 7 → S-Adenosyl-L-methionine + 2dmmq7  (cytosol)

280. 1,4-dihydroxy-2-naphthoate octaprenyltransferase (rxn05267_c)
   NADH + CO2 + PPi + H+ + 2dmmq7 → NAD + 1-4-Dihydroxy-2-naphthoate + all-trans-Heptaprenyl diphosphate  (cytosol)